Cardiolipin Biosynthesis CL(18:1(9Z)/20:3(11Z,14Z,17Z)/22:5(4Z,7Z,10Z,13Z,16Z)/22:5(7Z,10Z,13Z,16Z,19Z)) (SMP0215505, PW217198)

Organism: Homo sapiens
Category: Metabolic

Summary
Cardiolipin (CL) is an important component of the inner mitochondrial membrane where it constitutes about 20% of the total lipid composition. It is essential for the optimal function of numerous enzymes that are involved in mitochondrial energy metabolism (Wikipedia). Cardiolipin biosynthesis occurs mainly in the mitochondria, but there also exists an alternative synthesis route for CDP-diacylglycerol that takes place in the endoplasmic reticulum. This second route may supplement this pathway. All membrane-localized enzymes are coloured dark green in the image. First, dihydroxyacetone phosphate (or glycerone phosphate) from glycolysis is used by the cytosolic enzyme glycerol-3-phosphate dehydrogenase [NAD(+)] to synthesize sn-glycerol 3-phosphate. Second, the mitochondrial outer membrane enzyme glycerol-3-phosphate acyltransferase esterifies an acyl-group to the sn-1 position of sn-glycerol 3-phosphate to form 1-acyl-sn-glycerol 3-phosphate (lysophosphatidic acid or LPA). Third, the enzyme 1-acyl-sn-glycerol-3-phosphate acyltransferase converts LPA into phosphatidic acid (PA or 1,2-diacyl-sn-glycerol 3-phosphate) by esterifying an acyl-group to the sn-2 position of the glycerol backbone. PA is then transferred to the inner mitochondrial membrane to continue cardiolipin synthesis. Fourth, magnesium-dependent phosphatidate cytidylyltransferase catalyzes the conversion of PA into CDP-diacylglycerol. Fifth, CDP-diacylglycerol--glycerol-3-phosphate 3-phosphatidyltransferase synthesizes phosphatidylglycerophosphate (PGP). Sixth, phosphatidylglycerophosphatase and protein-tyrosine phosphatase dephosphorylates PGP to form phosphatidylglycerol (PG). Last, cardiolipin synthase catalyzes the synthesis of cardiolipin by transferring a phosphatidyl group from a second CDP-diacylglycerol to PG. It requires a divalent metal cation cofactor.

Reactions among these elements
1. Dihydroxyacetone phosphate + NADH => Glycerol 3-phosphate + NAD; catalysed by Glycerol-3-phosphate dehydrogenase [NAD(+)], cytoplasmic (GPD1)
2. Oleoyl-CoA + Glycerol 3-phosphate => Coenzyme A + LysoPA(18:1(9Z)/0:0); catalysed by Glycerol-3-phosphate acyltransferase (GPAM), glycerol-3-phosphate acyltransferase

Proteins
Glycerol-3-phosphate dehydrogenase [NAD(+)], cytoplasmic (GPD1, P21695); 1-Acyl-sn-glycerol-3-phosphate acyltransferase epsilon (AGPAT5, Q9NUQ2); Phosphatidate cytidylyltransferase 2 (CDS2, O95674); CDP-diacylglycerol--glycerol-3-phosphate 3-phosphatidyltransferase, mitochondrial (PGS1, Q32NB8); Phosphatidylglycerophosphatase and protein-tyrosine phosphatase 1 (PTPMT1, Q8WUK0); Cardiolipin synthase (CRLS1, Q9UJA2); Glycerol-3-phosphate acyltransferase

Genes in the diagram
GPAM

Metabolites
CDP-DG(22:5(4Z,7Z,10Z,13Z,16Z)/22:5(7Z,10Z,13Z,16Z,19Z)); Coenzyme A; Cytidine monophosphate; Cytidine triphosphate; Dihydroxyacetone phosphate; Eicosatrienoyl-CoA; Glycerol 3-phosphate; Hydrogen Ion; LysoPA(18:1(9Z)/0:0); NAD; NADH; Oleoyl-CoA; PG(16:0/16:0); Phosphate; Pyrophosphate; Water

References
PMID 16678169, PMID 21173190, PMID 22409430, PMID 18238778, PMID 16460752, PMID 24549054, PMID 7772607, PMID 14702039, PMID 17974005